SRR9275011.asm1 (Gibbons-Lab/2021_microbiome_course_data): Transport, solvent extrusion
Organism: an organism or community that the file does not name
4 reactions and 2 genes.
The model file names no subsystems; reactions are grouped by the subsystem or pathway that their identifiers have in BiGG, VMH, KEGG or MetaCyc, so a group may be only a fragment of its pathway.

1. Chloramphenicol extrusion via ABC system
   ATP [cytosol] + Chloramphenicol [cytosol] + H2O [cytosol] => ADP [cytosol] + Chloramphenicol [extracellular space] + H+ [cytosol] + Phosphate [cytosol]
   Genes: k141_37_41

2. Formaldehyde extrusion  pp
   Formaldehyde [cytosol] + H+ [periplasm] => Formaldehyde [periplasm] + H+ [cytosol]
   Genes: k141_55_32

3. Indole 3 acetic acid export  periplasm
   H+ [periplasm] + Indole 3 acetate [cytosol] => H+ [cytosol] + Indole 3 acetate [periplasm]

4. Phenylethanol extrusiont via ABC system
   ATP [cytosol] + H2O [cytosol] + Phenylethyl alcohol [cytosol] => ADP [cytosol] + H+ [cytosol] + Phenylethyl alcohol [extracellular space] + Phosphate [cytosol]
   Genes: k141_37_41